Metabolic pathways - Streptomyces fungicidicus (part 4 of 9)
KEGG pathway sfug01100
Organism: Streptomyces fungicidicus (Prokaryotes > Bacteria > Actinomycetota > Streptomyces)
Genes are placed on KEGG's reference pathway by orthology. The organism may not use every step.
Only part of this genome's gene assignments is listed here.

Cobalamin biosynthesis, aerobic, uroporphyrinogen III => precorrin 2 => cobyrinate a,c-diamide (module M00925, partly present):
Step 5: Precorrin 4 <=> Precorrin 5. S-Adenosyl-L-methionine + Precorrin 4 <=> S-Adenosyl-L-homocysteine + Precorrin 5 (R05181, EC 2.1.1.133). Catalysed by precorrin-4/cobalt-precorrin-4 C11-methyltransferase: cobM.
Step 6: Precorrin 5 <=> Precorrin 6X. Precorrin 6X + Acetate + S-Adenosyl-L-homocysteine <=> Precorrin 5 + S-Adenosyl-L-methionine + H2O (R05219, EC 2.1.1.152). Catalysed by precorrin-6A synthase: cobF (CNQ36_03845).
Step 7: Precorrin 6X <=> Precorrin 6Y. Precorrin 6Y + NADP+ <=> Precorrin 6X + NADPH + H+ (R05150, EC 1.3.1.54). Catalysed by precorrin-6A/cobalt-precorrin-6A reductase: CNQ36_03850.
Step 8: Precorrin 6Y <=> Precorrin 8X. 2 S-Adenosyl-L-methionine + Precorrin 6Y <=> 2 S-Adenosyl-L-homocysteine + Precorrin 8X + CO2 (R05149, EC 2.1.1.132). Catalysed by precorrin-6B C5,15-methyltransferase / cobalt-precorrin-6B C5,C15-methyltransferase: cbiE, CNQ36_08000.
Step 9: Precorrin 8X <=> Hydrogenobyrinate (R05177, EC 5.4.99.61). Catalysed by precorrin-8X/cobalt-precorrin-8 methylmutase: CNQ36_08010.
Step 10: Hydrogenobyrinate <=> Hydrogenobyrinate a,c diamide. Hydrogenobyrinate + 2 L-Glutamine + 2 ATP + 2 H2O <=> Hydrogenobyrinate a,c diamide + 2 Orthophosphate + 2 L-Glutamate + 2 ADP (R05224, EC 6.3.5.9). Catalysed by cobyrinic acid a,c-diamide synthase: CNQ36_07980.
Step 11: Hydrogenobyrinate a,c diamide <=> Cob(II)yrinate a,c diamide. Hydrogenobyrinate a,c diamide + Cobalt ion + ATP + H2O <=> Cob(II)yrinate a,c diamide + Orthophosphate + ADP + H+ (R05227, EC 6.6.1.2). Catalysed by cobaltochelatase CobN: CNQ36_07965.

Lysine degradation, bacteria, L-lysine => glutarate => succinate/acetyl-CoA (module M00957, partly present):
Step 1: L-Lysine <=> 5-Aminopentanamide. L-Lysine + Oxygen <=> 5-Aminopentanamide + CO2 + H2O (R00449, EC 1.13.12.2). Catalysed by lysine 2-monooxygenase: CNQ36_05825.
Step 2: 5-Aminopentanamide <=> 5-Aminopentanoate. 5-Aminopentanamide + H2O <=> 5-Aminopentanoate + Ammonia (R02273, EC 3.5.1.30). Catalysed by 5-aminopentanamidase: CNQ36_05830.
Step 3: 5-Aminopentanoate <=> 5-Oxopentanoate. 5-Aminopentanoate + 2-Oxoglutarate <=> 5-Oxopentanoate + L-Glutamate (R02274, EC 2.6.1.48). Catalysed by 4-aminobutyrate aminotransferase / (S)-3-amino-2-methylpropionate transaminase / 5-aminovalerate transaminase: gabT.
Step 4: 5-Oxopentanoate <=> Glutarate. 5-Oxopentanoate + NAD+ + H2O <=> Glutarate + NADH + H+ (R02401, EC 1.2.1.20). Catalysed by succinate-semialdehyde dehydrogenase / glutarate-semialdehyde dehydrogenase: CNQ36_04675, gabD2.
Step 5: Glutarate + 2-Oxoglutarate <=> (S)-2-Hydroxyglutarate + Succinate. Reaction R12216.
Step 6: (S)-2-Hydroxyglutarate <=> 2-Oxoglutarate. (S)-2-Hydroxyglutarate + Quinone <=> 2-Oxoglutarate + Hydroquinone (R12217, EC 1.1.5.13). Catalysed by (S)-2-hydroxyglutarate dehydrogenase: CNQ36_16385.
Step 7: From the product of step 4: Glutarate <=> Glutaryl-CoA. Reaction R13035.
Step 8: Glutaryl-CoA <=> Crotonoyl-CoA. Glutaryl-CoA + Electron-transferring flavoprotein <=> Crotonoyl-CoA + Reduced electron-transferring flavoprotein + CO2 (R02488, EC 1.3.8.6). Catalysed by glutaryl-CoA dehydrogenase: CNQ36_07425.
Step 9: Crotonoyl-CoA <=> (S)-3-Hydroxybutanoyl-CoA. Reaction R03026 (CNQ36_24895, CNQ36_00875, CNQ36_01145, CNQ36_30880), as in step 26 of module M00087.
Step 10: (S)-3-Hydroxybutanoyl-CoA <=> Acetoacetyl-CoA. Reaction R01975 (CNQ36_01145, CNQ36_30880), as in step 27 of module M00087.
Step 11: Acetoacetyl-CoA <=> Acetyl-CoA. Reaction R00238 (CNQ36_01150, CNQ36_14075, CNQ36_20225, CNQ36_24605, CNQ36_29535, CNQ36_30875, CNQ36_25505), as in step 28 of module M00087.

Leucine degradation, leucine => acetoacetate + acetyl-CoA (module M00036, partly present):
Step 1: L-Leucine <=> 4-Methyl-2-oxopentanoate. L-Leucine + 2-Oxoglutarate <=> 4-Methyl-2-oxopentanoate + L-Glutamate (R01090, EC 2.6.1.42). Catalysed by branched-chain amino acid aminotransferase: CNQ36_06260, CNQ36_27835.
Step 2: 4-Methyl-2-oxopentanoate + Enzyme N6-(lipoyl)lysine => [Dihydrolipoyllysine-residue (2-methylpropanoyl)transferase] S-(3-methylbutanoyl)dihydrolipoyllysine. 4-Methyl-2-oxopentanoate + Thiamin diphosphate <=> 3-Methyl-1-hydroxybutyl-ThPP + CO2 (R07601, EC 1.2.4.4). Catalysed by 2-oxoisovalerate dehydrogenase E1 component subunit alpha: pdhA (CNQ36_17795), pdhA (CNQ36_17860); 2-oxoisovalerate dehydrogenase E1 component subunit beta: CNQ36_17800, CNQ36_17865. Then: 3-Methyl-1-hydroxybutyl-ThPP + Enzyme N6-(lipoyl)lysine <=> [Dihydrolipoyllysine-residue (2-methylpropanoyl)transferase] S-(3-methylbutanoyl)dihydrolipoyllysine + Thiamin diphosphate (R07602, EC 1.2.4.4). Catalysed by 2-oxoisovalerate dehydrogenase E1 component subunit alpha: pdhA; 2-oxoisovalerate dehydrogenase E1 component subunit beta: CNQ36_17800, CNQ36_17865.
Step 3: [Dihydrolipoyllysine-residue (2-methylpropanoyl)transferase] S-(3-methylbutanoyl)dihydrolipoyllysine <=> 3-Methylbutanoyl-CoA + Enzyme N6-(dihydrolipoyl)lysine. 3-Methylbutanoyl-CoA + Enzyme N6-(dihydrolipoyl)lysine <=> CoA + [Dihydrolipoyllysine-residue (2-methylpropanoyl)transferase] S-(3-methylbutanoyl)dihydrolipoyllysine (R04097, EC 2.3.1.168). Catalysed by 2-oxoisovalerate dehydrogenase E2 component (dihydrolipoyl transacylase): CNQ36_17805, CNQ36_17870.
Step 4: Enzyme N6-(dihydrolipoyl)lysine <=> Enzyme N6-(lipoyl)lysine. Reaction R07618 (lpdA), as in step 6 of module M00009.
Step 5: From the product of step 3: 3-Methylbutanoyl-CoA <=> 3-Methylcrotonyl-CoA. 3-Methylbutanoyl-CoA + FAD <=> 3-Methylcrotonyl-CoA + FADH2 (R04095, EC 1.3.8.7). Catalysed by acyl-CoA dehydrogenase: CNQ36_07145, CNQ36_25200.
Step 6: 3-Methylcrotonyl-CoA <=> 3-Methylglutaconyl-CoA. ATP + 3-Methylcrotonyl-CoA + HCO3- <=> ADP + Orthophosphate + 3-Methylglutaconyl-CoA (R04138, EC 6.4.1.4). Catalysed by 3-methylcrotonyl-CoA carboxylase alpha subunit: CNQ36_12610; 3-methylcrotonyl-CoA carboxylase beta subunit: CNQ36_12605.
Step 7: 3-Methylglutaconyl-CoA <=> (S)-3-Hydroxy-3-methylglutaryl-CoA. Reaction R02085.
Step 8: (S)-3-Hydroxy-3-methylglutaryl-CoA <=> Acetoacetate. (S)-3-Hydroxy-3-methylglutaryl-CoA <=> Acetyl-CoA + Acetoacetate (R01360, EC 4.1.3.4). Catalysed by hydroxymethylglutaryl-CoA lyase: CNQ36_12615.

Methionine biosynthesis, aspartate => homoserine => methionine (module M00017, partly present):
Step 1: L-Aspartate <=> 4-Phospho-L-aspartate. Reaction R00480 (CNQ36_18795), as in step 1 of module M00016.
Step 2: 4-Phospho-L-aspartate <=> L-Aspartate 4-semialdehyde. Reaction R02291 (CNQ36_12040, CNQ36_18800), as in step 2 of module M00016.
Step 3: L-Aspartate 4-semialdehyde <=> L-Homoserine. Reaction R01773 (CNQ36_24380), as in step 3 of module M00018. Alternatively: Reaction R01775 (CNQ36_24380), as in step 3 of module M00018.
Step 4: L-Homoserine <=> O-Succinyl-L-homoserine. Reaction R01777.
Step 5: O-Succinyl-L-homoserine <=> L-Cystathionine. O-Succinyl-L-homoserine + L-Cysteine <=> L-Cystathionine + Succinate (R03260, EC 2.5.1.48). Catalysed by cystathionine gamma-synthase: CNQ36_22310.
Step 6: From the product of step 3: L-Homoserine <=> O-Phospho-L-homoserine. Reaction R01771 (CNQ36_24390), as in step 4 of module M00018.
Step 7: O-Phospho-L-homoserine <=> L-Cystathionine. Reaction R13363.
Step 8: L-Cystathionine <=> L-Homocysteine. L-Cystathionine + H2O <=> L-Homocysteine + Ammonia + Pyruvate (R01286, EC 4.4.1.13). Catalysed by cysteine-S-conjugate beta-lyase: CNQ36_02540.
Step 9: L-Homocysteine <=> L-Methionine. 5-Methyltetrahydrofolate + L-Homocysteine <=> Tetrahydrofolate + L-Methionine (R00946, EC 2.1.1.13). Catalysed by 5-methyltetrahydrofolate--homocysteine methyltransferase: metH (CNQ36_06970).

Phenylacetate degradation, phenylaxetate => acetyl-CoA/succinyl-CoA (module M00878, partly present):
Step 1: Phenylacetic acid <=> Phenylacetyl-CoA. ATP + Phenylacetic acid + CoA <=> AMP + Diphosphate + Phenylacetyl-CoA (R02539, EC 6.2.1.30). Catalysed by phenylacetate-CoA ligase: paaF (CNQ36_31815).
Step 2: Phenylacetyl-CoA <=> 2-(1,2-Epoxy-1,2-dihydrophenyl)acetyl-CoA. Phenylacetyl-CoA + Oxygen + NADPH + H+ <=> 2-(1,2-Epoxy-1,2-dihydrophenyl)acetyl-CoA + H2O + NADP+ (R09838, EC 1.14.13.149). Catalysed by ring-1,2-phenylacetyl-CoA epoxidase subunit PaaA: CNQ36_01435, CNQ36_17755; ring-1,2-phenylacetyl-CoA epoxidase subunit PaaB: CNQ36_01430, CNQ36_17750; ring-1,2-phenylacetyl-CoA epoxidase subunit PaaC: paaI (CNQ36_01425), paaI (CNQ36_17745); ring-1,2-phenylacetyl-CoA epoxidase subunit PaaD: paaJ (CNQ36_01420), paaJ (CNQ36_17740); ring-1,2-phenylacetyl-CoA epoxidase subunit PaaE: CNQ36_01415, CNQ36_17735.
Step 3: 2-(1,2-Epoxy-1,2-dihydrophenyl)acetyl-CoA <=> 2-Oxepin-2(3H)-ylideneacetyl-CoA (R09837, EC 5.3.3.18). Catalysed by 2-(1,2-epoxy-1,2-dihydrophenyl)acetyl-CoA isomerase: CNQ36_23280.
Step 4: 2-Oxepin-2(3H)-ylideneacetyl-CoA <=> 3-Oxo-5,6-dehydrosuberyl-CoA semialdehyde. Reaction R09836.
Step 5: 3-Oxo-5,6-dehydrosuberyl-CoA semialdehyde <=> 3-Oxo-5,6-dehydrosuberyl-CoA. Reaction R09820.
Step 6: 3-Oxo-5,6-dehydrosuberyl-CoA <=> 5-Carboxy-2-pentenoyl-CoA. 3-Oxo-5,6-dehydrosuberyl-CoA + CoA <=> 5-Carboxy-2-pentenoyl-CoA + Acetyl-CoA (R09839, EC 2.3.1.223). Catalysed by 2-(1,2-epoxy-1,2-dihydrophenyl)acetyl-CoA isomerase: CNQ36_23280.
Step 7: 5-Carboxy-2-pentenoyl-CoA <=> (3S)-3-Hydroxyadipyl-CoA. 5-Carboxy-2-pentenoyl-CoA + H2O <=> (3S)-3-Hydroxyadipyl-CoA (R06942, EC 4.2.1.17). Catalysed by enoyl-CoA hydratase: CNQ36_24895; 3-hydroxyacyl-CoA dehydrogenase / enoyl-CoA hydratase / 3-hydroxybutyryl-CoA epimerase: CNQ36_01145, CNQ36_30880.
Step 8: (3S)-3-Hydroxyadipyl-CoA <=> 3-Oxoadipyl-CoA. (3S)-3-Hydroxyadipyl-CoA + NAD+ <=> 3-Oxoadipyl-CoA + NADH + H+ (R06941, EC 1.1.1.157, 1.1.1.35). Catalysed by 3-hydroxybutyryl-CoA dehydrogenase: CNQ36_00815, CNQ36_00855, CNQ36_00860, CNQ36_06635, CNQ36_17780, CNQ36_24535, CNQ36_27190, CNQ36_29515; 3-hydroxyacyl-CoA dehydrogenase / enoyl-CoA hydratase / 3-hydroxybutyryl-CoA epimerase: CNQ36_01145, CNQ36_30880.
Step 9: 3-Oxoadipyl-CoA <=> Succinyl-CoA. Succinyl-CoA + Acetyl-CoA <=> CoA + 3-Oxoadipyl-CoA (R00829, EC 2.3.1.16). Catalysed by acetyl-CoA acyltransferase: CNQ36_25505.

Shikimate pathway, phosphoenolpyruvate + erythrose-4P => chorismate (module M00022, partly present):
Step 1: Phosphoenolpyruvate + D-Erythrose 4-phosphate <=> 2-Dehydro-3-deoxy-D-arabino-heptonate 7-phosphate. Phosphoenolpyruvate + D-Erythrose 4-phosphate + H2O <=> 2-Dehydro-3-deoxy-D-arabino-heptonate 7-phosphate + Orthophosphate (R01826, EC 2.5.1.54). Catalysed by 3-deoxy-7-phosphoheptulonate synthase: CNQ36_09435, CNQ36_29855.
Step 2: 2-Dehydro-3-deoxy-D-arabino-heptonate 7-phosphate <=> 3-Dehydroquinate. 2-Dehydro-3-deoxy-D-arabino-heptonate 7-phosphate <=> 3-Dehydroquinate + Orthophosphate (R03083, EC 4.2.3.4). Catalysed by 3-dehydroquinate synthase: CNQ36_05985.
Step 3: 3-Dehydroquinate <=> 3-Dehydroshikimate. 3-Dehydroquinate <=> 3-Dehydroshikimate + H2O (R03084, EC 4.2.1.10). Catalysed by 3-dehydroquinate dehydratase II: aroQ (CNQ36_08570).
Step 4: 3-Dehydroshikimate <=> Shikimate. Reaction R02413.
Step 5: Shikimate <=> Shikimate 3-phosphate. ATP + Shikimate <=> ADP + Shikimate 3-phosphate (R02412, EC 2.7.1.71). Catalysed by shikimate kinase: CNQ36_05990.
Step 6: Shikimate 3-phosphate <=> 5-O-(1-Carboxyvinyl)-3-phosphoshikimate. Phosphoenolpyruvate + Shikimate 3-phosphate <=> Orthophosphate + 5-O-(1-Carboxyvinyl)-3-phosphoshikimate (R03460, EC 2.5.1.19). Catalysed by 3-phosphoshikimate 1-carboxyvinyltransferase: aroA (CNQ36_23645).
Step 7: 5-O-(1-Carboxyvinyl)-3-phosphoshikimate <=> Chorismate. 5-O-(1-Carboxyvinyl)-3-phosphoshikimate <=> Chorismate + Orthophosphate (R01714, EC 4.2.3.5). Catalysed by chorismate synthase: aroC (CNQ36_05995).

Tryptophan biosynthesis, chorismate => tryptophan (module M00023, partly present):
Step 1: Chorismate <=> Anthranilate. Chorismate + Ammonia <=> Anthranilate + Pyruvate + H2O (R00985, EC 4.1.3.27). Catalysed by anthranilate synthase component I: CNQ36_09040. Alternatively: Chorismate + L-Glutamine <=> Anthranilate + Pyruvate + L-Glutamate (R00986, EC 4.1.3.27). Catalysed by anthranilate synthase component I: CNQ36_09040.
Step 2: Anthranilate <=> N-(5-Phospho-D-ribosyl)anthranilate. N-(5-Phospho-D-ribosyl)anthranilate + Diphosphate <=> Anthranilate + 5-Phospho-alpha-D-ribose 1-diphosphate (R01073, EC 2.4.2.18). Catalysed by anthranilate phosphoribosyltransferase: trpD (CNQ36_09560).
Step 3: N-(5-Phospho-D-ribosyl)anthranilate <=> 1-(2-Carboxyphenylamino)-1-deoxy-D-ribulose 5-phosphate (R03509, EC 5.3.1.24). Catalysed by phosphoribosyl isomerase A: CNQ36_09070.
Step 4: 1-(2-Carboxyphenylamino)-1-deoxy-D-ribulose 5-phosphate <=> Indoleglycerol phosphate. 1-(2-Carboxyphenylamino)-1-deoxy-D-ribulose 5-phosphate <=> Indoleglycerol phosphate + CO2 + H2O (R03508, EC 4.1.1.48). Catalysed by indole-3-glycerol phosphate synthase: CNQ36_09020.
Step 5: Indoleglycerol phosphate <=> L-Tryptophan. L-Serine + Indoleglycerol phosphate <=> L-Tryptophan + D-Glyceraldehyde 3-phosphate + H2O (R02722, EC 4.2.1.20). Catalysed by tryptophan synthase alpha chain: CNQ36_09010; tryptophan synthase beta chain: trpB (CNQ36_09015).

Riboflavin biosynthesis, plants and bacteria, GTP => riboflavin/FMN/FAD (module M00125, partly present):
Step 1: GTP <=> 2,5-Diamino-6-(5-phospho-D-ribosylamino)pyrimidin-4(3H)-one. GTP + 4 H2O <=> Formate + 2,5-Diamino-6-(5-phospho-D-ribosylamino)pyrimidin-4(3H)-one + 2 Orthophosphate (R00425, EC 3.5.4.25). Catalysed by GTP cyclohydrolase II: ribA (CNQ36_30510); 3,4-dihydroxy 2-butanone 4-phosphate synthase / GTP cyclohydrolase II: ribA (CNQ36_30510), CNQ36_05775.
Step 2: 2,5-Diamino-6-(5-phospho-D-ribosylamino)pyrimidin-4(3H)-one <=> 5-Amino-6-(5'-phosphoribosylamino)uracil. Reaction R03459.
Step 3: 5-Amino-6-(5'-phosphoribosylamino)uracil <=> 5-Amino-6-(5'-phospho-D-ribitylamino)uracil. Reaction R03458.
Step 4: 5-Amino-6-(5'-phospho-D-ribitylamino)uracil <=> 5-Amino-6-(1-D-ribitylamino)uracil. Reaction R07280.
Step 5: New starting compound: D-Ribulose 5-phosphate <=> L-3,4-Dihydroxybutan-2-one 4-phosphate. D-Ribulose 5-phosphate <=> L-3,4-Dihydroxybutan-2-one 4-phosphate + Formate (R07281, EC 4.1.99.12). Catalysed by 3,4-dihydroxy 2-butanone 4-phosphate synthase / GTP cyclohydrolase II: ribA, CNQ36_05775.
Step 6: 5-Amino-6-(1-D-ribitylamino)uracil + L-3,4-Dihydroxybutan-2-one 4-phosphate <=> 6,7-Dimethyl-8-(D-ribityl)lumazine. 5-Amino-6-(1-D-ribitylamino)uracil + L-3,4-Dihydroxybutan-2-one 4-phosphate <=> 6,7-Dimethyl-8-(D-ribityl)lumazine + 2 H2O + Orthophosphate (R04457, EC 2.5.1.78). Catalysed by 6,7-dimethyl-8-ribityllumazine synthase: CNQ36_05770.
Step 7: 6,7-Dimethyl-8-(D-ribityl)lumazine <=> Riboflavin. 2 6,7-Dimethyl-8-(D-ribityl)lumazine <=> Riboflavin + 5-Amino-6-(1-D-ribitylamino)uracil (R00066, EC 2.5.1.9). Catalysed by riboflavin synthase: CNQ36_05785.
Step 8: Riboflavin <=> FMN. ATP + Riboflavin <=> ADP + FMN (R00549, EC 2.7.1.26). Catalysed by riboflavin kinase / FMN adenylyltransferase: CNQ36_28580.
Step 9: FMN <=> FAD. ATP + FMN <=> Diphosphate + FAD (R00161, EC 2.7.7.2). Catalysed by riboflavin kinase / FMN adenylyltransferase: CNQ36_28580.

F420 biosynthesis, archaea (module M00378, partly present):
Step 1: 5-Amino-6-(1-D-ribitylamino)uracil <=> 5-Amino-5-(4-hydroxybenzyl)-6-(D-ribitylimino)-5,6-dihydrouracil. 5-Amino-6-(1-D-ribitylamino)uracil + L-Tyrosine + S-Adenosyl-L-methionine <=> 5-Amino-5-(4-hydroxybenzyl)-6-(D-ribitylimino)-5,6-dihydrouracil + Iminoglycine + L-Methionine + 5'-Deoxyadenosine (R12161, EC 2.5.1.147). Catalysed by FO synthase: fbiC (CNQ36_15020).
Step 2: 5-Amino-5-(4-hydroxybenzyl)-6-(D-ribitylimino)-5,6-dihydrouracil <=> 7,8-Didemethyl-8-hydroxy-5-deazariboflavin. 5-Amino-5-(4-hydroxybenzyl)-6-(D-ribitylimino)-5,6-dihydrouracil + S-Adenosyl-L-methionine <=> 7,8-Didemethyl-8-hydroxy-5-deazariboflavin + Ammonia + L-Methionine + 5'-Deoxyadenosine (R12162, EC 4.3.1.32). Catalysed by FO synthase: fbiC.
Step 3: New starting compound: (2S)-2-Phospholactate <=> (2S)-Lactyl-2-diphospho-5'-guanosine. (2S)-2-Phospholactate + GTP <=> (2S)-Lactyl-2-diphospho-5'-guanosine + Diphosphate (R09397, EC 2.7.7.68). Catalysed by 2-phospho-L-lactate/phosphoenolpyruvate guanylyltransferase: cofC (CNQ36_28000).
Step 4: (2S)-Lactyl-2-diphospho-5'-guanosine + 7,8-Didemethyl-8-hydroxy-5-deazariboflavin <=> Coenzyme F420-0. 7,8-Didemethyl-8-hydroxy-5-deazariboflavin + (2S)-Lactyl-2-diphospho-5'-guanosine <=> Coenzyme F420-0 + GMP (R09398, EC 2.7.8.28). Catalysed by LPPG:FO 2-phospho-L-lactate transferase: CNQ36_13860.
Step 5: Coenzyme F420-0 <=> Coenzyme F420-1. Coenzyme F420-0 + GTP + L-Glutamate <=> Coenzyme F420-1 + GDP + Orthophosphate (R09399, EC 6.3.2.31). Catalysed by dehydro coenzyme F420 reductase / coenzyme F420-0:L-glutamate ligase / coenzyme F420-1:gamma-L-glutamate ligase: CNQ36_13865.
Step 6: Coenzyme F420-1 <=> Coenzyme F420. Coenzyme F420-1 + GTP + L-Glutamate <=> Coenzyme F420 + GDP + Orthophosphate (R09400, EC 6.3.2.34). Catalysed by dehydro coenzyme F420 reductase / coenzyme F420-0:L-glutamate ligase / coenzyme F420-1:gamma-L-glutamate ligase: CNQ36_13865.

Pimeloyl-ACP biosynthesis, BioC-BioH pathway, malonyl-ACP => pimeloyl-ACP (module M00572, partly present):
Step 1: Malonyl-[acyl-carrier protein] <=> Malonyl-[acp] methyl ester. Reaction R09543.
Step 2: Malonyl-[acp] methyl ester <=> 3-Ketoglutaryl-[acp] methyl ester. Malonyl-[acp] methyl ester + Malonyl-[acyl-carrier protein] <=> 3-Ketoglutaryl-[acp] methyl ester + CO2 + Acyl-carrier protein (R10115, EC 2.3.1.179). Catalysed by 3-oxoacyl-[acyl-carrier-protein] synthase II: CNQ36_10215, CNQ36_10225, CNQ36_10340, CNQ36_10345, fabF (CNQ36_10890), CNQ36_24055.
Step 3: 3-Ketoglutaryl-[acp] methyl ester <=> 3-Hydroxyglutaryl-[acp] methyl ester. 3-Ketoglutaryl-[acp] methyl ester + NADPH + H+ <=> 3-Hydroxyglutaryl-[acp] methyl ester + NADP+ (R10116, EC 1.1.1.100). Catalysed by 3-oxoacyl-[acyl-carrier protein] reductase: CNQ36_05295, fabG (CNQ36_07760), CNQ36_07875, fabG (CNQ36_10190), CNQ36_20220, CNQ36_21030, CNQ36_26715, CNQ36_33545.
Step 4: 3-Hydroxyglutaryl-[acp] methyl ester <=> Enoylglutaryl-[acp] methyl ester. 3-Hydroxyglutaryl-[acp] methyl ester <=> Enoylglutaryl-[acp] methyl ester + H2O (R10117, EC 4.2.1.59). Catalysed by 3-hydroxyacyl-[acyl-carrier-protein] dehydratase: CNQ36_10195, CNQ36_10200.
Step 5: Enoylglutaryl-[acp] methyl ester <=> Glutaryl-[acp] methyl ester. Reaction R10118.
Step 6: Glutaryl-[acp] methyl ester <=> 3-Ketopimeloyl-[acp] methyl ester. Glutaryl-[acp] methyl ester + Malonyl-[acyl-carrier protein] <=> 3-Ketopimeloyl-[acp] methyl ester + CO2 + Acyl-carrier protein (R10119, EC 2.3.1.179). Catalysed by 3-oxoacyl-[acyl-carrier-protein] synthase II: CNQ36_10215, CNQ36_10225, CNQ36_10340, CNQ36_10345, fabF, CNQ36_24055.
Step 7: 3-Ketopimeloyl-[acp] methyl ester <=> 3-Hydroxypimeloyl-[acp] methyl ester. 3-Ketopimeloyl-[acp] methyl ester + NADPH + H+ <=> 3-Hydroxypimeloyl-[acp] methyl ester + NADP+ (R10120, EC 1.1.1.100). Catalysed by 3-oxoacyl-[acyl-carrier protein] reductase: CNQ36_05295, fabG, CNQ36_07875, CNQ36_20220, CNQ36_21030, CNQ36_26715, CNQ36_33545.
Step 8: 3-Hydroxypimeloyl-[acp] methyl ester <=> Enoylpimeloyl-[acp] methyl ester. 3-Hydroxypimeloyl-[acp] methyl ester <=> Enoylpimeloyl-[acp] methyl ester + H2O (R10121, EC 4.2.1.59). Catalysed by 3-hydroxyacyl-[acyl-carrier-protein] dehydratase: CNQ36_10195, CNQ36_10200.
Step 9: Enoylpimeloyl-[acp] methyl ester <=> Pimeloyl-[acyl-carrier protein] methyl ester. Reaction R10122.
Step 10: Pimeloyl-[acyl-carrier protein] methyl ester <=> Pimeloyl-[acyl-carrier protein]. Reaction R09725.

NAD biosynthesis, tryptophan => quinolinate => NAD (module M00912, partly present):
Step 1: L-Tryptophan <=> L-Formylkynurenine. L-Tryptophan + Oxygen <=> L-Formylkynurenine (R00678, EC 1.13.11.11). Catalysed by tryptophan 2,3-dioxygenase: CNQ36_01405, CNQ36_18640.
Step 2: L-Formylkynurenine <=> L-Kynurenine. Reaction R01959.
Step 3: L-Kynurenine <=> 3-Hydroxy-L-kynurenine. Reaction R01960.
Step 4: 3-Hydroxy-L-kynurenine <=> 3-Hydroxyanthranilate. 3-Hydroxy-L-kynurenine + H2O <=> 3-Hydroxyanthranilate + L-Alanine (R02668, EC 3.7.1.3). Catalysed by kynureninase: CNQ36_01395, kynU (CNQ36_18645).
Step 5: 3-Hydroxyanthranilate <=> 2-Amino-3-carboxymuconate semialdehyde. Reaction R02665.
Step 6: 2-Amino-3-carboxymuconate semialdehyde <=> Quinolinate. Quinolinate + H2O <=> 2-Amino-3-carboxymuconate semialdehyde (R04293). Non-enzymatic.
Step 7: Quinolinate <=> Nicotinate D-ribonucleotide. Reaction R03348 (CNQ36_19525), as in step 3 of module M00115.
Step 8: Nicotinate D-ribonucleotide <=> Deamino-NAD+. Reaction R03005 (CNQ36_11715), as in step 4 of module M00115.
Step 9: Deamino-NAD+ <=> NAD+. Reaction R00189 (CNQ36_01100), as in step 5 of module M00115. Alternatively: Reaction R00257 (CNQ36_09995), as in step 5 of module M00115.

Thiamine biosynthesis, prokaryotes, AIR (+ DXP/glycine) => TMP/TPP (module M00895, partly present):
Step 1: Sulfur-carrier protein <=> Adenylyl-[sulfur-carrier protein]. Reaction R07459.
Step 2: Adenylyl-[sulfur-carrier protein] <=> Thiocarboxy-[sulfur-carrier protein]. Reaction R07461.
Step 3: New starting compound: Glycine <=> Iminoglycine. Glycine + Oxygen <=> Iminoglycine + Hydrogen peroxide (R07463, EC 1.4.3.19). Catalysed by glycine oxidase: thiO (CNQ36_09395).
Step 4: 1-Deoxy-D-xylulose 5-phosphate + Iminoglycine + Thiocarboxy-[sulfur-carrier protein] <=> 2-[(2R,5Z)-2-Carboxy-4-methylthiazol-5(2H)-ylidene]ethyl phosphate. 1-Deoxy-D-xylulose 5-phosphate + Iminoglycine + Thiocarboxy-[sulfur-carrier protein] <=> 2-[(2R,5Z)-2-Carboxy-4-methylthiazol-5(2H)-ylidene]ethyl phosphate + Sulfur-carrier protein + 2 H2O (R10247, EC 2.8.1.10). Catalysed by thiazole synthase: CNQ36_09405.
Step 5: 2-[(2R,5Z)-2-Carboxy-4-methylthiazol-5(2H)-ylidene]ethyl phosphate <=> 2-(2-Carboxy-4-methylthiazol-5-yl)ethyl phosphate. Reaction R09977.
Step 6: New starting compound: Aminoimidazole ribotide <=> 4-Amino-2-methyl-5-(phosphooxymethyl)pyrimidine. Aminoimidazole ribotide + S-Adenosyl-L-methionine <=> 4-Amino-2-methyl-5-(phosphooxymethyl)pyrimidine + 5'-Deoxyadenosine + L-Methionine + Formate + CO (R03472, EC 4.1.99.17). Catalysed by phosphomethylpyrimidine synthase: CNQ36_17230, CNQ36_18135.
Step 7: 4-Amino-2-methyl-5-(phosphooxymethyl)pyrimidine <=> 4-Amino-5-hydroxymethyl-2-methylpyrimidine diphosphate. ATP + 4-Amino-2-methyl-5-(phosphooxymethyl)pyrimidine <=> ADP + 4-Amino-5-hydroxymethyl-2-methylpyrimidine diphosphate (R04509, EC 2.7.4.7). Catalysed by hydroxymethylpyrimidine/phosphomethylpyrimidine kinase: thiD (CNQ36_28035).
Step 8: 4-Amino-5-hydroxymethyl-2-methylpyrimidine diphosphate + 2-(2-Carboxy-4-methylthiazol-5-yl)ethyl phosphate <=> Thiamin monophosphate. 4-Amino-5-hydroxymethyl-2-methylpyrimidine diphosphate + 2-(2-Carboxy-4-methylthiazol-5-yl)ethyl phosphate <=> Thiamin monophosphate + Diphosphate + CO2 (R10712, EC 2.5.1.3). Catalysed by thiamine-phosphate pyrophosphorylase: CNQ36_09375.
Step 9: Thiamin monophosphate <=> Thiamin diphosphate. ATP + Thiamin monophosphate <=> ADP + Thiamin diphosphate (R00617, EC 2.7.4.16). Catalysed by thiamine-monophosphate kinase: CNQ36_28030.

Trehalose biosynthesis, D-glucose-1P => trehalose (module M00565, partly present):
Step 1: D-Glucose 1-phosphate <=> ADP-glucose. ATP + D-Glucose 1-phosphate <=> Diphosphate + ADP-glucose (R00948, EC 2.7.7.27). Catalysed by glucose-1-phosphate adenylyltransferase: glgC (CNQ36_03325).
Step 2: ADP-glucose <=> Amylose. Reaction R02421.
Step 3: Amylose <=> Starch (R02110, EC 2.4.1.18). Catalysed by 1,4-alpha-glucan branching enzyme: CNQ36_24785, CNQ36_32235.
Step 4: Starch <=> Maltodextrin. Starch + n H2O <=> (n+1) Maltodextrin (R11261, EC 3.2.1.68). Catalysed by isoamylase: glgX (CNQ36_24875), glgX (CNQ36_26035), glgX (CNQ36_32265).
Step 5: Maltodextrin <=> 1-alpha-D-[(1->4)-alpha-D-Glucosyl](n-1)-alpha-D-glucopyranoside (R01824, EC 5.4.99.15). Catalysed by (1->4)-alpha-D-glucan 1-alpha-D-glucosylmutase: treY (CNQ36_26030).
Step 6: 1-alpha-D-[(1->4)-alpha-D-Glucosyl](n-1)-alpha-D-glucopyranoside <=> alpha,alpha-Trehalose. 1-alpha-D-[(1->4)-alpha-D-Glucosyl](n-1)-alpha-D-glucopyranoside + H2O <=> alpha,alpha-Trehalose + Maltodextrin (R11256, EC 3.2.1.141). Catalysed by maltooligosyltrehalose trehalohydrolase: treZ (CNQ36_26005).

Pyrimidine degradation, uracil => beta-alanine, thymine => 3-aminoisobutanoate (module M00046, partly present):
Step 1: Uracil <=> 5,6-Dihydrouracil. Reaction R00978 or R00977.
Step 2: 5,6-Dihydrouracil <=> 3-Ureidopropionate. 5,6-Dihydrouracil + H2O <=> 3-Ureidopropionate (R02269, EC 3.5.2.2). Catalysed by dihydropyrimidinase: hydA (CNQ36_27005).
Step 3: 3-Ureidopropionate <=> beta-Alanine. 3-Ureidopropionate + H2O <=> beta-Alanine + CO2 + Ammonia (R00905, EC 3.5.1.6). Catalysed by beta-ureidopropionase: CNQ36_26995; beta-ureidopropionase / N-carbamoyl-L-amino-acid hydrolase: CNQ36_14030.
Step 4: New starting compound: Thymine <=> (R)-5,6-Dihydrothymine. Reaction R01415 or R11026.
Step 5: (R)-5,6-Dihydrothymine <=> (R)-3-Ureidoisobutyrate. (R)-5,6-Dihydrothymine + H2O <=> (R)-3-Ureidoisobutyrate (R03055, EC 3.5.2.2). Catalysed by dihydropyrimidinase: hydA.
Step 6: (R)-3-Ureidoisobutyrate <=> (R)-3-Amino-2-methylpropanoate. (R)-3-Ureidoisobutyrate + H2O <=> (R)-3-Amino-2-methylpropanoate + CO2 + Ammonia (R04666, EC 3.5.1.6). Catalysed by beta-ureidopropionase: CNQ36_26995; beta-ureidopropionase / N-carbamoyl-L-amino-acid hydrolase: CNQ36_14030.

ADP-LDmanHep biosynthesis, sedoheptulose-7P => ADP-LDmanHep (module M00064, partly present):
Step 1: Sedoheptulose 7-phosphate <=> D-glycero-beta-D-manno-Heptose 7-phosphate (R05645, EC 5.3.1.28). Catalysed by D-sedoheptulose 7-phosphate isomerase: CNQ36_32395.
Step 2: D-glycero-beta-D-manno-Heptose 7-phosphate <=> D-glycero-beta-D-manno-Heptose 1,7-bisphosphate. ATP + D-glycero-beta-D-manno-Heptose 7-phosphate <=> ADP + D-glycero-beta-D-manno-Heptose 1,7-bisphosphate (R05646, EC 2.7.1.167). Catalysed by D-beta-D-heptose 7-phosphate kinase / D-beta-D-heptose 1-phosphate adenosyltransferase: rfaE2 (CNQ36_32390).
Step 3: D-glycero-beta-D-manno-Heptose 1,7-bisphosphate <=> D-glycero-beta-D-manno-Heptose 1-phosphate. D-glycero-beta-D-manno-Heptose 1,7-bisphosphate + H2O <=> D-glycero-beta-D-manno-Heptose 1-phosphate + Orthophosphate (R05647, EC 3.1.3.82). Catalysed by D-glycero-D-manno-heptose 1,7-bisphosphate phosphatase: CNQ36_26445.
Step 4: D-glycero-beta-D-manno-Heptose 1-phosphate <=> ADP-D-glycero-beta-D-manno-heptose. ATP + D-glycero-beta-D-manno-Heptose 1-phosphate <=> Diphosphate + ADP-D-glycero-beta-D-manno-heptose (R05644, EC 2.7.7.70). Catalysed by D-beta-D-heptose 7-phosphate kinase / D-beta-D-heptose 1-phosphate adenosyltransferase: rfaE2.
Step 5: ADP-D-glycero-beta-D-manno-heptose <=> ADP-L-glycero-beta-D-manno-heptose. Reaction R05176.

Fatty acid biosynthesis, initiation (module M00082, partly present):
Step 1: Acetyl-CoA <=> Malonyl-CoA. ATP + Acetyl-CoA + HCO3- <=> ADP + Orthophosphate + Malonyl-CoA (R00742, EC 6.4.1.2). Catalysed by acetyl-CoA/propionyl-CoA/long-chain acyl-CoA carboxylase, biotin carboxylase, biotin carboxyl carrier protein: CNQ36_22195.
Step 2: Malonyl-CoA <=> Malonyl-[acyl-carrier protein]. Malonyl-CoA + Acyl-carrier protein <=> CoA + Malonyl-[acyl-carrier protein] (R01626, EC 2.3.1.39). Catalysed by [acyl-carrier-protein] S-malonyltransferase: CNQ36_10145, CNQ36_10875.
Step 3: From the substrate of step 1: Acetyl-CoA <=> Acetyl-[acyl-carrier protein]. Reaction R01624.
Step 4: Acetyl-[acyl-carrier protein] + Malonyl-[acyl-carrier protein] <=> Acetoacetyl-[acp]. Acetyl-[acyl-carrier protein] + Malonyl-[acyl-carrier protein] <=> Acetoacetyl-[acp] + CO2 + Acyl-carrier protein (R04355, EC 2.3.1.179). Catalysed by 3-oxoacyl-[acyl-carrier-protein] synthase II: CNQ36_10215, CNQ36_10225, CNQ36_10340, CNQ36_10345, fabF, CNQ36_24055.
- Alternative to steps 3-4: Acetyl-CoA + Malonyl-[acyl-carrier protein] <=> Acetoacetyl-[acp]. Acetyl-CoA + Malonyl-[acyl-carrier protein] <=> Acetoacetyl-[acp] + CoA + CO2 (R10707, EC 2.3.1.180). Catalysed by 3-oxoacyl-[acyl-carrier-protein] synthase III: CNQ36_10880, CNQ36_27555.

Semi-phosphorylative Entner-Doudoroff pathway, gluconate => glycerate-3P (module M00308, partly present):
Step 1: D-Gluconic acid <=> 2-Dehydro-3-deoxy-D-gluconate. Reaction R01538.
Step 2: 2-Dehydro-3-deoxy-D-gluconate <=> 2-Dehydro-3-deoxy-6-phospho-D-gluconate. ATP + 2-Dehydro-3-deoxy-D-gluconate <=> ADP + 2-Dehydro-3-deoxy-6-phospho-D-gluconate (R01541, EC 2.7.1.45). Catalysed by 2-dehydro-3-deoxygluconokinase: CNQ36_22660.
Step 3: 2-Dehydro-3-deoxy-6-phospho-D-gluconate <=> D-Glyceraldehyde 3-phosphate + Pyruvate (R05605, EC 4.1.2.14). Catalysed by 2-dehydro-3-deoxyphosphogluconate aldolase / (4S)-4-hydroxy-2-oxoglutarate aldolase: CNQ36_10510.
Step 4: D-Glyceraldehyde 3-phosphate <=> 3-Phospho-D-glyceroyl phosphate. Reaction R01061 (gap, CNQ36_31235), as in step 6 of module M00001.
Step 5: 3-Phospho-D-glyceroyl phosphate <=> 3-Phospho-D-glycerate. Reaction R01512 (pgk), as in step 7 of module M00001.
